One subsystem of 46503.2312 (emmamglass/PATHGENN), a genome-scale metabolic model of Parabacteroides merdae: 4 reactions and 5 genes.
The model file names no subsystems; reactions are grouped by the subsystem or pathway that their identifiers have in BiGG, VMH, KEGG or MetaCyc, so a group may be only a fragment of its pathway.
Gene identifiers with a prefix, such as ruk:A4V00_10290, appear to be sequence matches in KEGG and can belong to other species.

- 2-Chloro-5-methyl-cis-dienelactone + H2O <=> 2-Chloro-5-methylmaleylacetate + H+ in the cytosol. Dienelactone Hydrolase (EC 3.1.1.45), encoded by ruk:A4V00_10290 or lgl:AO203_08880 or thc:TCCBUS3UF1_17280 or acii:C4901_00120.
- 3-Chloro-2-methylmaleylacetate + H+ => 3-Chloro-2-methyldienelactone + H2O in the cytosol. Dienelactone Hydrolase (EC 3.1.1.45), encoded by ruk:A4V00_10290 or lgl:AO203_08880 or thc:TCCBUS3UF1_17280 or acii:C4901_00120.
- Phenylcarbinol + H2O + Oxidizedferredoxin <=> Toluol + O2 + 2 H+ + Reducedferredoxin in the cytosol. toluene, ferredoxin:oxygen oxidoreductase (EC 1.14.13.-, 1.14.15.-), encoded by mbs:MRBBS_1308.
- NADPH + O2 + H+ + Toluol => m-Cresol + H2O + NADP in the cytosol. Toluene,Nadph:Oxogen Oxidoreductase (3-Hydroxylating) (EC 1.14.13.-), encoded by mbs:MRBBS_1308.

Genes: ruk:A4V00_10290, lgl:AO203_08880, thc:TCCBUS3UF1_17280, acii:C4901_00120, mbs:MRBBS_1308

Subsystem: Toluene degradation